Urea cycle in Cutibacterium acnes FZ1 2 0
Subsystem of AGORA2 Cutibacterium acnes FZ1 2 0, a genome-scale metabolic model of Cutibacterium acnes FZ1 2 0, version 2.01. It holds 9 reactions and 10 genes.

- Acetyl-CoA + L-glutamate => N-acetyl-L-glutamate(2-) + Coenzyme A + proton in the cytosol. N-acetylglutamate synthase (EC 2.3.1.1), encoded by 1276649.3.1411_19_1.peg or 1276649.3.1411_19_1.peg.
- N(2)-acetyl-L-ornithine + Water <=> Acetate + Ornithine in the cytosol. Acetylornithine deacetylase, reversible (EC 3.5.1.14, 3.5.1.16), encoded by 1276649.3.1409_8.peg.
- L-arginine + Glycine <=> guanidinoacetic acid + Ornithine in the cytosol. Glycine Amidinotransferase, Cytosolic (EC 2.1.4.1), encoded by TIA1EST31_RS08720 or WP_002520051.1.
- Carbamoyl phosphate + Ornithine <=> L-citrulline + proton + hydrogenphosphate in the cytosol. ornithine carbamoyltransferase (EC 2.1.3.3), encoded by 1276649.3.622_21.peg.
- proton + Ornithine => Carbon dioxide + Putrescine in the cytosol. Ornithine Decarboxylase (EC 4.1.1.17), encoded by TIA1EST31_RS04925 or WP_002516817.1.
- S-Adenosylmethioninamine + Putrescine => 5-Methylthioadenosine + proton + Spermidine in the cytosol. Spermidine Synthase (EC 2.5.1.16), encoded by WP_002519472.1.
- 2-acetamido-5-oxopentanoate + Nicotinamide adenine dinucleotide phosphate + hydrogenphosphate <=> N-acetyl-L-gamma-glutamyl phosphate(3-) + proton + Nicotinamide adenine dinucleotide phosphate - reduced in the cytosol. N-acetyl-g-glutamyl-phosphate reductase (EC 1.2.1.38), encoded by 1276649.3.1410.peg.
- L-arginine + Water => Ornithine + Urea in the cytosol. Arginase (EC 3.5.3.1), encoded by WP_002526129.1.
- L-Glutamate 5-semialdehyde => 1-Pyrroline-5-carboxylate + Water + proton in the cytosol. L-Glutamate 5-Semialdehyde Dehydratase (Spontaneous), no gene assigned.